Luo2022 - iLJ1162-genome-scale metabolic network Shewanella oneidensis MR-1 (matthew169169/aivc): Metabolism of xenobiotics by cytochrome P450
Organism: Shewanella oneidensis MR-1
8 reactions and 4 genes.
The model file names no subsystems; reactions are grouped by the subsystem or pathway that their identifiers have in BiGG, VMH, KEGG or MetaCyc, so a group may be only a fragment of its pathway.

1. Trichloroethanol:NAD+ oxidoreductase (rxn04908_c0_EXP_1), EC 1.1.1.1
   NADH + H+ + Chloral hydrate -> H2O + NAD + Trichloroethanol  (cytosol)
   Genes: G_SO_2136

2. trichloroethanol_NAD_plus__oxidoreductase_c0 (reversible) (rxn04908_c0_REV_EXP_1), EC 1.1.1.1
   H2O + NAD + Trichloroethanol -> NADH + H+ + Chloral hydrate  (cytosol)
   Genes: G_SO_2136

3. Trichloroethanol:NAD+ oxidoreductase (rxn04908_c0_EXP_2), EC 1.1.1.1
   NADH + H+ + Chloral hydrate -> H2O + NAD + Trichloroethanol  (cytosol)
   Genes: G_SO_A0164

4. trichloroethanol_NAD_plus__oxidoreductase_c0 (reversible) (rxn04908_c0_REV_EXP_2), EC 1.1.1.1
   H2O + NAD + Trichloroethanol -> NADH + H+ + Chloral hydrate  (cytosol)
   Genes: G_SO_A0164

5. Trichloroethanol:NAD+ oxidoreductase (rxn04908_c0_EXP_3), EC 1.1.1.1
   NADH + H+ + Chloral hydrate -> H2O + NAD + Trichloroethanol  (cytosol)
   Genes: G_SO_2477

6. trichloroethanol_NAD_plus__oxidoreductase_c0 (reversible) (rxn04908_c0_REV_EXP_3), EC 1.1.1.1
   H2O + NAD + Trichloroethanol -> NADH + H+ + Chloral hydrate  (cytosol)
   Genes: G_SO_2477

7. Trichloroethanol:NAD+ oxidoreductase (rxn04908_c0_EXP_4), EC 1.1.1.1
   NADH + H+ + Chloral hydrate -> H2O + NAD + Trichloroethanol  (cytosol)
   Genes: G_SO_1490

8. trichloroethanol_NAD_plus__oxidoreductase_c0 (reversible) (rxn04908_c0_REV_EXP_4), EC 1.1.1.1
   H2O + NAD + Trichloroethanol -> NADH + H+ + Chloral hydrate  (cytosol)
   Genes: G_SO_1490